Transport in an organism or community that the file does not name (part 1 of 2)
Subsystem of SRR9220513.asm1 (Gibbons-Lab/2021_microbiome_course_data), a genome-scale metabolic model of an organism or community that the file does not name. It holds 208 reactions and 200 genes.
The model file names no subsystems; reactions are grouped by the subsystem or pathway that their identifiers have in BiGG, VMH, KEGG or MetaCyc, so a group may be only a fragment of its pathway.

- 2 hydroxy 3 methyl butanoate [cytosol] + H+ [cytosol] -> 2 hydroxy 3 methyl butanoate [extracellular space] + H+ [extracellular space]. 2 hydroxy 3 methylbutanoate transport, no gene assigned.
- 2 hydroxy 3 methyl pentanoate [cytosol] + H+ [cytosol] -> 2 hydroxy 3 methyl pentanoate [extracellular space] + H+ [extracellular space]. 2 hydroxy 3 methylpentanoate transport, no gene assigned.
- 2 Hydroxymethyl phenol [extracellular space] + H+ [extracellular space] <-> 2 Hydroxymethyl phenol [cytosol] + H+ [cytosol]. 2  hydroxymethyl phenol transport inout via proton symport, no gene assigned. MetaNetX MNXR94804.
- 2-Phosphoglycolate [extracellular space] + H+ [extracellular space] <-> 2-Phosphoglycolate [cytosol] + H+ [cytosol]. 2 Phosphoglycolate transport inout via proton symport, no gene assigned. MetaNetX MNXR94822.
- 3 methylbutanoic acid [cytosol] + H+ [cytosol] <-> 3 methylbutanoic acid [extracellular space] + H+ [extracellular space]. 3 methylbutanoic acid transport H symport, no gene assigned.
- 4-Hydroxy-benzyl alcohol [extracellular space] <-> 4-Hydroxy-benzyl alcohol [cytosol]. MNXR68734, no gene assigned.
- Trans 4 Hydroxy L proline [extracellular space] <-> Trans 4 Hydroxy L proline [cytosol]. Trans-4-Hydroxy-L-proline transport (transport mechanism unknown - evidence from biolog data), no gene assigned.
- N-Acetyl-D-glucosamine [extracellular space] + Phosphoenolpyruvate [cytosol] -> N-Acetyl-D-glucosamine 6-phosphate [cytosol] + Pyruvate [cytosol]. N-Acetyl-D-glucosamine transport via PEP:Pyr PTS, encoded by k141_22_14 or (k141_119_53 and k141_119_54) or (k141_119_53 and k141_119_54 and k141_91_43) or (k141_119_53 and k141_119_54 and k141_183_16 and k141_91_43). MetaNetX MNXR95253.
- D-Galactose [extracellular space] + Phosphoenolpyruvate [cytosol] <-> D-Galactose 6-phosphate [cytosol] + Pyruvate [cytosol]. Galactose transport via PTS, encoded by k141_116_18 and k141_119_53 and k141_119_54.
- Lactose [extracellular space] + Phosphoenolpyruvate [cytosol] <-> Lactose-6-phosphate [cytosol] + Pyruvate [cytosol]. Lactose transport via PEP:Pyr PTS, encoded by k141_116_18. MetaNetX MNXR101001.
- Adenosine [extracellular space] + H+ [extracellular space] -> Adenosine [cytosol] + H+ [cytosol]. Adenosine transport in via proton symport, encoded by k141_11_32. Rhea 29987, 29988; MetaNetX MNXR95461.
- Ala-Gln [extracellular space] + ATP [cytosol] + H2O [cytosol] -> ADP [cytosol] + Ala-Gln [cytosol] + H+ [cytosol] + Phosphate [cytosol]. Dipeptide transport via ABC system ala-gln, encoded by k141_88_25.
- L-alanylglycine [extracellular space] + ATP [cytosol] + H2O [cytosol] -> ADP [cytosol] + L-alanylglycine [cytosol] + H+ [cytosol] + Phosphate [cytosol]. Dipeptide transport via ABC system ala-gly, encoded by k141_88_25.
- Ala-His [extracellular space] + ATP [cytosol] + H2O [cytosol] -> ADP [cytosol] + Ala-His [cytosol] + H+ [cytosol] + Phosphate [cytosol]. Dipeptide transport via ABC system ala-his, encoded by k141_88_25.
- Ala-Leu [extracellular space] + ATP [cytosol] + H2O [cytosol] -> ADP [cytosol] + Ala-Leu [cytosol] + H+ [cytosol] + Phosphate [cytosol]. Dipeptide transport via ABC system ala-leu, encoded by k141_88_25.
- Ala-L-Thr-L [extracellular space] + ATP [cytosol] + H2O [cytosol] -> ADP [cytosol] + Ala-L-Thr-L [cytosol] + H+ [cytosol] + Phosphate [cytosol]. Dipeptide transport via ABC system ala-thr, encoded by k141_88_25.
- L-Alanine [extracellular space] + ATP [cytosol] + H2O [cytosol] -> ADP [cytosol] + L-Alanine [cytosol] + H+ [cytosol] + Phosphate [cytosol]. L-alanine transport via ABC system, encoded by k141_119_34 or k141_119_35 or k141_120_14 or k141_178_23 or k141_178_24 or (k141_130_4 and k141_130_5 and k141_130_6 and k141_130_7). MetaNetX MNXR95703.
- Arbutin [extracellular space] + Phosphoenolpyruvate [cytosol] -> Arbutin 6-phosphate [cytosol] + Pyruvate [cytosol]. Arbutin transport via PEPPyr PTS, encoded by (k141_119_53 and k141_119_54) or (k141_119_53 and k141_50_54) or (k141_119_53 and k141_119_54 and k141_22_14). Rhea 34943, 34944; MetaNetX MNXR95932.
- L-Arabinose [extracellular space] + ATP [cytosol] + H2O [cytosol] -> ADP [cytosol] + L-Arabinose [cytosol] + H+ [cytosol] + Phosphate [cytosol]. L-arabinose transport via ABC system (EC 3.6.3.17), encoded by k141_130_25 and k141_36_39. MetaNetX MNXR95935.
- L-Arabinose [extracellular space] + H+ [extracellular space] -> L-Arabinose [cytosol] + H+ [cytosol]. L-arabinose transport via proton symport, encoded by k141_164_24 or k141_31_128. MetaNetX MNXR95936.
- L-Arginine [extracellular space] + L Ornithine [cytosol] <-> L-Arginine [cytosol] + L Ornithine [extracellular space]. Arginineornithine antiporter, encoded by k141_149_10.
- L-Ascorbate [extracellular space] + Phosphoenolpyruvate [cytosol] -> L-ascorbate-6-phosphate [cytosol] + Pyruvate [cytosol]. L-ascorbate transport via PEP:Pyr PTS, encoded by k141_119_53 and k141_119_54 and k141_131_2.
- L-Aspartate [extracellular space] + ATP [cytosol] + H2O [cytosol] -> ADP [cytosol] + L-Aspartate [cytosol] + H+ [cytosol] + Phosphate [cytosol]. L-aspartate transport via ABC system (EC 3.6.3.21), encoded by k141_119_34 or k141_119_35 or k141_120_14 or k141_178_23 or k141_178_24 or (k141_120_13 and k141_120_14) or (k141_88_15 and k141_88_16 and k141_88_18). Rhea 29039, 29040; MetaNetX MNXR96103.
- L-Aspartate [extracellular space] + H+ [extracellular space] -> L-Aspartate [cytosol] + H+ [cytosol]. L aspartate reversible transport via proton symport, encoded by k141_9_6. MetaNetX MNXR96106.
- Beta-Alanine [extracellular space] + H+ [extracellular space] -> Beta-Alanine [cytosol] + H+ [cytosol]. Beta Alanine transport in via proton symport, encoded by k141_22_46. Rhea 29459, 29460; MetaNetX MNXR96212.
- ATP [cytosol] + Biotin [extracellular space] + H2O [cytosol] -> ADP [cytosol] + Biotin [cytosol] + H+ [cytosol] + Phosphate [cytosol]. Biotin ABC transporter, encoded by k141_190_30 and k141_190_31 and k141_190_32.
- ATP [cytosol] + Cadmium [cytosol] + H2O [cytosol] -> ADP [cytosol] + Cadmium [extracellular space] + H+ [cytosol] + Phosphate [cytosol]. Cadmium transport out via ABC system (EC 3.6.3.3, 3.6.3.46), encoded by k141_14_25 or k141_174_2 or k141_198_27. Rhea 12132, 12133; MetaNetX MNXR96495.
- ATP [cytosol] + Cellobiose [extracellular space] + H2O [cytosol] -> ADP [cytosol] + Cellobiose [cytosol] + H+ [cytosol] + Phosphate [cytosol]. Cellobiose transport via ATP transporter, encoded by k141_166_34. MetaNetX MNXR96587.
- ATP [cytosol] + Choline sulfate [extracellular space] + H2O [cytosol] -> ADP [cytosol] + Choline sulfate [cytosol] + H+ [cytosol] + Phosphate [cytosol]. Choline sulfate transport in via ABC system, encoded by k141_91_1 and k141_91_2 and k141_91_3 and k141_91_4. MetaNetX MNXR96706.
- ATP [cytosol] + L-Carnitine [extracellular space] + H2O [cytosol] -> ADP [cytosol] + L-Carnitine [cytosol] + H+ [cytosol] + Phosphate [cytosol]. L-carnitine transport via ABC system, encoded by (k141_31_18 and k141_91_4) or (k141_91_1 and k141_91_2 and k141_91_3 and k141_91_4). Rhea 38719, 38720; MetaNetX MNXR96905.
- ATP [cytosol] + L-Cystathionine [extracellular space] + H2O [cytosol] -> ADP [cytosol] + L-Cystathionine [cytosol] + H+ [cytosol] + Phosphate [cytosol]. L cystine transport via ABC system, no gene assigned. MetaNetX MNXR97023.
- ATP [cytosol] + L-Cysteine [extracellular space] + H2O [cytosol] -> ADP [cytosol] + L-Cysteine [cytosol] + H+ [cytosol] + Phosphate [cytosol]. L-cysteine transport via ABC system (EC 3.6.3.21), encoded by k141_119_34 or k141_119_35 or k141_120_14 or k141_178_23 or k141_178_24 or (k141_119_35 and k141_120_14 and k141_178_25). Rhea 29783, 29784; MetaNetX MNXR97025.
- Cytidine [extracellular space] + H+ [extracellular space] -> Cytidine [cytosol] + H+ [cytosol]. Cytidine transport in via proton symport, encoded by k141_11_32. Rhea 29983, 29984; MetaNetX MNXR97044.
- Chloride [extracellular space] <-> Chloride [cytosol]. Major Facilitator(MFS) TCDB:2.A.1.14.6, encoded by k141_154_18. Rhea 29823, 29824; MetaNetX MNXR96797.
- D-Alanine [extracellular space] + H+ [extracellular space] -> D-Alanine [cytosol] + H+ [cytosol]. D-alanine transport via proton symport, encoded by k141_36_3 or k141_6_16 or k141_72_19. Rhea 28903, 28904; MetaNetX MNXR97135.
- Dodecanoate (n-C12:0) [periplasm] + H+ [periplasm] -> Dodecanoate (n-C12:0) [cytosol] + H+ [cytosol]. Dodecanoate transport via proton symport, no gene assigned. MetaNetX MNXR97210.
- Dextrin [extracellular space] + H+ [extracellular space] -> Dextrin [cytosol] + H+ [cytosol]. Dextrin transport in via proton symport, no gene assigned. MetaNetX MNXR97260.
- Dihydroxyacetone [extracellular space] <-> Dihydroxyacetone [cytosol]. Dihydroxyacetone transport via facilitated diffusion, encoded by k141_91_76. MetaNetX MNXR97367.
- Ala L asp L [extracellular space] + ATP [cytosol] + H2O [cytosol] -> ADP [cytosol] + Ala L asp L [cytosol] + H+ [cytosol] + Phosphate [cytosol]. Dipeptide transport via ABC system  ala asp, encoded by k141_88_25 or (k141_178_31 and k141_178_33 and k141_178_34 and k141_178_35). Rhea 37263, 37264; MetaNetX MNXR97467.
- ATP [cytosol] + Gly glu L [extracellular space] + H2O [cytosol] -> ADP [cytosol] + Gly glu L [cytosol] + H+ [cytosol] + Phosphate [cytosol]. Dipeptide transport via ABC system  gly glu, encoded by k141_88_25 or (k141_178_31 and k141_178_33 and k141_178_34 and k141_178_35). MetaNetX MNXR97468.
- ATP [cytosol] + H2O [cytosol] + Met L ala L C8H16N2O3S [extracellular space] -> ADP [cytosol] + H+ [cytosol] + Met L ala L C8H16N2O3S [cytosol] + Phosphate [cytosol]. Dipeptide transport via ABC system  met ala, encoded by k141_88_25 or (k141_178_31 and k141_178_33 and k141_178_34 and k141_178_35). MetaNetX MNXR97470.
- ATP [cytosol] + Gly asp L [extracellular space] + H2O [cytosol] -> ADP [cytosol] + Gly asp L [cytosol] + H+ [cytosol] + Phosphate [cytosol]. Dipeptide transport via ABC system  gly asp, encoded by k141_88_25 or (k141_178_31 and k141_178_33 and k141_178_34 and k141_178_35). MetaNetX MNXR142734.
- ATP [cytosol] + Gly pro L C7H12N2O3 [extracellular space] + H2O [cytosol] -> ADP [cytosol] + Gly pro L C7H12N2O3 [cytosol] + H+ [cytosol] + Phosphate [cytosol]. Dipeptide transport via ABC system  gly pro L, encoded by k141_88_25 or (k141_178_31 and k141_178_33 and k141_178_34 and k141_178_35). MetaNetX MNXR97472.
- ATP [cytosol] + Cys Gly [extracellular space] + H2O [cytosol] -> ADP [cytosol] + Cys Gly [cytosol] + H+ [cytosol] + Phosphate [cytosol]. Dipeptide transport via ABC system  cgly, encoded by k141_88_25 or (k141_178_31 and k141_178_33 and k141_178_34 and k141_178_35). MetaNetX MNXR96656.
- Ala L glu L [extracellular space] + ATP [cytosol] + H2O [cytosol] -> ADP [cytosol] + Ala L glu L [cytosol] + H+ [cytosol] + Phosphate [cytosol]. Dipeptide transport via ABC system  ala glu, encoded by k141_88_25 or (k141_178_31 and k141_178_33 and k141_178_34 and k141_178_35). MetaNetX MNXR97474.
- ATP [cytosol] + Gly asn L [extracellular space] + H2O [cytosol] -> ADP [cytosol] + Gly asn L [cytosol] + H+ [cytosol] + Phosphate [cytosol]. Dipeptide transport via ABC system  gly asn, encoded by k141_88_25 or (k141_178_31 and k141_178_33 and k141_178_34 and k141_178_35). MetaNetX MNXR97479.
- 5'-deoxyribose [cytosol] -> 5'-deoxyribose [extracellular space]. 5-Deoxy-D-ribose transport by diffusion, no gene assigned.
- H+ [extracellular space] + D-Serine [extracellular space] -> H+ [cytosol] + D-Serine [cytosol]. D-serine transport via proton symport, encoded by k141_36_3 or k141_6_16 or k141_72_19. MetaNetX MNXR97798.
- ATP [cytosol] + Fe2+ [extracellular space] + H2O [cytosol] -> ADP [cytosol] + Fe2+ [cytosol] + H+ [cytosol] + Phosphate [cytosol]. Iron (II) transport via ABC system, encoded by k141_164_73 or k141_190_52 or k141_190_53 or k141_190_54 or k141_190_55 or (k141_114_6 and k141_114_8) or (k141_114_6 and k141_190_55) or (k141_164_72 and k141_164_73) or (k141_114_7 and k141_114_8 and k141_190_55). MetaNetX MNXR99504.
- ATP [cytosol] + Fe(III)dicitrate [extracellular space] + H2O [cytosol] -> ADP [cytosol] + 2 Citrate [cytosol] + Iron (Fe3+) [cytosol] + H+ [cytosol] + Phosphate [cytosol]. Iron transport from ferric-dicitrate via ABC system, encoded by k141_114_6.
- Acetate [extracellular space] + Citrate [cytosol] -> Acetate [cytosol] + Citrate [extracellular space]. Citrate transport via acetate antiport, encoded by k141_116_68. MetaNetX MNXR96723.
- Citrate [extracellular space] + H+ [extracellular space] + Magnesium [extracellular space] -> Citrate [cytosol] + H+ [cytosol] + Magnesium [cytosol]. Citrate transport in via Mg complex, encoded by k141_183_36. MetaNetX MNXR96740.
- Magnesium [cytosol] <-> Magnesium [extracellular space]. Magnesium transport in/out via permease (no H+), encoded by k141_118_22 or k141_125_18 or k141_159_21 or k141_164_41 or k141_164_67 or k141_34_7 or k141_91_24. Rhea 29827, 29828; MetaNetX MNXR101507.
- H+ [extracellular space] + Isocitrate [extracellular space] + Magnesium [extracellular space] -> H+ [cytosol] + Isocitrate [cytosol] + Magnesium [cytosol]. Isocitrate transport in via Mg complex, encoded by k141_183_36. MetaNetX MNXR100786.
- ATP [cytosol] + H2O [cytosol] + Magnesium [extracellular space] -> ADP [cytosol] + H+ [cytosol] + Magnesium [cytosol] + Phosphate [cytosol]. Magnesium transport via ABC system (EC 3.6.3.2), encoded by k141_22_39 or k141_91_24. Rhea 10260, 10261; MetaNetX MNXR101505.
- Citrate [extracellular space] + H+ [extracellular space] + Manganese [extracellular space] -> Citrate [cytosol] + H+ [cytosol] + Manganese [cytosol]. Citrate transport in via Mn complex, encoded by k141_183_36. MetaNetX MNXR96741.
- 2 H+ [extracellular space] + Manganese [cytosol] -> 2 H+ [cytosol] + Manganese [extracellular space]. Mn2t, encoded by k141_50_45.
- ATP [cytosol] + H2O [cytosol] + Manganese [extracellular space] -> ADP [cytosol] + H+ [cytosol] + Manganese [cytosol] + Phosphate [cytosol]. Manganese transport via ABC system (EC 3.6.3.35), encoded by k141_67_19 or (k141_6_14 and k141_6_15) or (k141_137_2 and k141_6_14 and k141_6_15) or (k141_6_13 and k141_6_14 and k141_6_15). Rhea 17365, 17366; MetaNetX MNXR101680.
- H+ [extracellular space] + Manganese [extracellular space] -> H+ [cytosol] + Manganese [cytosol]. Manganese transport in via proton symport, encoded by k141_137_4 or k141_50_45. Rhea 29007, 29008; MetaNetX MNXR101681.
- Citrate [extracellular space] + H+ [extracellular space] + Nickel [extracellular space] -> Citrate [cytosol] + H+ [cytosol] + Nickel [cytosol]. Citrate transport in via Ni complex, encoded by k141_183_36. MetaNetX MNXR96742.
- Nickel [cytosol] <-> Nickel [extracellular space]. Nickel transport in/out via permease(noH+), no gene assigned. Rhea 29831, 29832; MetaNetX MNXR101958.
- ATP [cytosol] + H2O [cytosol] + Nickel [extracellular space] -> ADP [cytosol] + H+ [cytosol] + Nickel [cytosol] + Phosphate [cytosol]. Nickel transport via ABC system (EC 3.6.3.24), encoded by k141_190_43 or k141_22_41 or k141_34_11. Rhea 15557, 15558; MetaNetX MNXR101959.
- Citrate [extracellular space] + Co2+ [extracellular space] + H+ [extracellular space] -> Citrate [cytosol] + Co2+ [cytosol] + H+ [cytosol]. Citrate transport in via Co complex, encoded by k141_183_36. MetaNetX MNXR96743.
- Co2+ [cytosol] <-> Co2+ [extracellular space]. Cobalt (Co+2) transport via diffusion (extracellular to cytoplasm), encoded by k141_118_22 or k141_125_18 or k141_159_21 or k141_34_7 or k141_91_24. Rhea 28578, 28579; MetaNetX MNXR96821.
- ATP [cytosol] + Co2+ [extracellular space] + H2O [cytosol] -> ADP [cytosol] + Co2+ [cytosol] + H+ [cytosol] + Phosphate [cytosol]. Cobalt transport via ABC system, encoded by k141_131_34 or k141_190_31 or k141_34_11 or (k141_190_30 and k141_190_31 and k141_190_32). Rhea 32779, 32780; MetaNetX MNXR96862.
- Calcium [extracellular space] + Citrate [extracellular space] + H+ [extracellular space] -> Calcium [cytosol] + Citrate [cytosol] + H+ [cytosol]. Citrate transport in via Ca complex, encoded by k141_183_36. MetaNetX MNXR96744.
- ATP [cytosol] + Calcium [cytosol] + H2O [cytosol] -> ADP [cytosol] + Calcium [extracellular space] + H+ [cytosol] + Phosphate [cytosol]. Calcium efflux  via ABC system (EC 3.6.3.8), encoded by k141_26_1 or k141_31_135 or k141_91_7. Rhea 18105, 18106; MetaNetX MNXR96435.
- Citrate [extracellular space] + H+ [extracellular space] + Zinc [extracellular space] -> Citrate [cytosol] + H+ [cytosol] + Zinc [cytosol]. Citrate transport in via Zn complex, encoded by k141_183_36. MetaNetX MNXR96745.
- ATP [cytosol] + 2 Citrate [extracellular space] + Iron (Fe3+) [extracellular space] + H2O [cytosol] -> ADP [cytosol] + 2 Citrate [cytosol] + Iron (Fe3+) [cytosol] + H+ [cytosol] + Phosphate [cytosol]. Iron  III  dicitrate transport via ABC system, encoded by k141_114_6 or k141_190_52 or k141_29_9 or k141_52_17. MetaNetX MNXR99538.
- ATP [cytosol] + Iron (Fe3+) [extracellular space] + H2O [cytosol] -> ADP [cytosol] + Iron (Fe3+) [cytosol] + H+ [cytosol] + Phosphate [cytosol]. Iron (III) transport via ABC system (EC 3.6.3.30), encoded by k141_114_7 or k141_131_26 or k141_137_3 or k141_183_21 or k141_190_52 or k141_29_9 or k141_6_15 or (k141_114_6 and k141_114_8) or (k141_114_7 and k141_137_3) or (k141_114_7 and k141_166_34) or (k141_114_7 and k141_183_21) or (k141_114_7 and k141_6_15) or (k141_137_3 and k141_190_52) or (k141_183_21 and k141_190_52) or (k141_190_52 and k141_6_15). Rhea 12332, 12333; MetaNetX MNXR99525.
- D-Fructose [extracellular space] + Phosphoenolpyruvate [cytosol] -> D-Fructose 1-phosphate [cytosol] + Pyruvate [cytosol]. D-fructose transport via PEP:Pyr PTS, encoded by k141_125_34 or k141_154_15 or (k141_159_8 and k141_159_9) or (k141_25_4 and k141_25_5) or (k141_46_3 and k141_46_4) or (k141_119_53 and k141_119_54 and k141_125_32) or (k141_119_53 and k141_119_54 and k141_125_33) or (k141_119_53 and k141_119_54 and k141_125_34) or (k141_119_53 and k141_119_54 and k141_154_15) or (k141_121_8 and k141_171_10 and k141_171_9) or (k141_125_32 and k141_125_34 and k141_171_9) or (k141_171_10 and k141_171_8 and k141_171_9) or (k141_121_7 and k141_125_35 and k141_171_10 and k141_171_9) or (k141_119_53 and k141_119_54 and k141_121_10 and k141_121_7 and k141_121_8 and k141_121_9). MetaNetX MNXR99661.
- Fumarate [extracellular space] + H+ [extracellular space] -> Fumarate [cytosol] + H+ [cytosol]. Fumarate reversible transport via symport, encoded by k141_130_35. MetaNetX MNXR99713.
- D-Galactonate [extracellular space] + H+ [extracellular space] -> D-Galactonate [cytosol] + H+ [cytosol]. D-galactonate transport via proton symport, reversible, encoded by k141_11_12. Rhea 29835, 29836; MetaNetX MNXR99960.
- D Galactarate [extracellular space] + H+ [extracellular space] -> D Galactarate [cytosol] + H+ [cytosol]. Galactarate transport in via proton symport, encoded by k141_11_12. MetaNetX MNXR99962.
- ATP [cytosol] + Galactomannan(n=4 repeat units mannose, alpha-1,4 man) [extracellular space] + H2O [cytosol] -> ADP [cytosol] + Galactomannan(n=4 repeat units mannose, alpha-1,4 man) [cytosol] + H+ [cytosol] + Phosphate [cytosol]. Galactomannan transport via ABC system, encoded by k141_178_31 and k141_178_33 and k141_178_34 and k141_178_35 and k141_178_36. MetaNetX MNXR99989.
- ATP [cytosol] + Galactomannan(n=6 repeat units mannose, alpha-1,4 man) [extracellular space] + H2O [cytosol] -> ADP [cytosol] + Galactomannan(n=6 repeat units mannose, alpha-1,4 man) [cytosol] + H+ [cytosol] + Phosphate [cytosol]. Galactomannan transport via ABC system, encoded by k141_178_31 and k141_178_33 and k141_178_34 and k141_178_35 and k141_178_36. MetaNetX MNXR99994.
- Galactitol [extracellular space] + Phosphoenolpyruvate [cytosol] -> Galactitol 1-phosphate [cytosol] + Pyruvate [cytosol]. Galactitol transport via PEP:Pyr PTS, encoded by (k141_119_53 and k141_119_54) or (k141_198_11 and k141_8_13) or (k141_198_11 and k141_198_13 and k141_8_13) or (k141_198_11 and k141_198_13 and k141_8_25) or (k141_119_53 and k141_119_54 and k141_198_11 and k141_8_13). MetaNetX MNXR100018.
- D-Galacturonate [extracellular space] + H+ [extracellular space] -> D-Galacturonate [cytosol] + H+ [cytosol]. D-galacturonate transport via proton symport, reversible, encoded by k141_11_12. MetaNetX MNXR100020.
- ATP [cytosol] + D-Galactose [extracellular space] + H2O [cytosol] -> ADP [cytosol] + D-Galactose [cytosol] + H+ [cytosol] + Phosphate [cytosol]. D-galactose transport via ABC system (EC 3.6.3.17), encoded by k141_31_20. MetaNetX MNXR100023.
- D-Galactose [extracellular space] + H+ [extracellular space] -> D-Galactose [cytosol] + H+ [cytosol]. D galactose transport in via proton symport, encoded by k141_164_24. Rhea 29019, 29020; MetaNetX MNXR100026.
- D-Glucosamine [extracellular space] + Phosphoenolpyruvate [cytosol] -> D-Glucosamine 6-phosphate [cytosol] + Pyruvate [cytosol]. D-glucosamine transport via PEP:Pyr PTS, encoded by k141_22_14 or k141_72_9 or (k141_119_53 and k141_119_54) or (k141_119_53 and k141_119_54 and k141_91_43). MetaNetX MNXR100034.
- D Gluconate [extracellular space] + H+ [extracellular space] -> D Gluconate [cytosol] + H+ [cytosol]. D gluconate transport via proton symport, no gene assigned. Rhea 28831, 28832; MetaNetX MNXR100209.
- D-Glucuronate [extracellular space] + H+ [extracellular space] -> D-Glucuronate [cytosol] + H+ [cytosol]. D-glucuronate transport via proton symport, reversible, encoded by k141_11_12 or k141_22_8. Rhea 28955, 28956; MetaNetX MNXR100234.
- ATP [cytosol] + D-Glucose [extracellular space] + H2O [cytosol] -> ADP [cytosol] + D-Glucose [cytosol] + H+ [cytosol] + Phosphate [cytosol]. D-glucose transport via ABC system (EC 3.6.3.17), encoded by k141_31_127 or k141_31_20 or (k141_171_1 and k141_31_127 and k141_31_128) or (k141_171_1 and k141_31_20 and k141_31_21). MetaNetX MNXR100236.
- D-Glucose [extracellular space] + Phosphoenolpyruvate [cytosol] -> D-Glucose 6-phosphate [cytosol] + Pyruvate [cytosol]. D-glucose transport via PEP:Pyr PTS, encoded by k141_183_16 or k141_198_90 or k141_22_14 or (k141_146_49 and k141_22_4) or (k141_119_53 and k141_119_54 and k141_125_32) or (k141_119_53 and k141_119_54 and k141_125_33) or (k141_119_53 and k141_119_54 and k141_125_34) or (k141_119_53 and k141_119_54 and k141_91_43) or (k141_119_53 and k141_119_54 and k141_172_8 and k141_91_43) or (k141_119_53 and k141_119_54 and k141_22_5 and k141_91_43). MetaNetX MNXR100237.
- ATP [cytosol] + L-Glutamine [extracellular space] + H2O [cytosol] -> ADP [cytosol] + L-Glutamine [cytosol] + H+ [cytosol] + Phosphate [cytosol]. L-glutamine transport via ABC system (EC 3.6.3.21), encoded by k141_112_12 or k141_119_34 or k141_119_35 or k141_120_14 or k141_178_23 or k141_178_24 or k141_85_26 or (k141_120_14 and k141_88_15) or (k141_67_16 and k141_67_17) or (k141_88_15 and k141_88_16 and k141_88_17 and k141_88_18). Rhea 29895, 29896; MetaNetX MNXR100258.
- ATP [cytosol] + Beta-1,3/1,4-glucan (Barley, n=6, Glc beta1->3,4 Glc) [extracellular space] + H2O [cytosol] -> ADP [cytosol] + Beta-1,3/1,4-glucan (Barley, n=6, Glc beta1->3,4 Glc) [cytosol] + H+ [cytosol] + Phosphate [cytosol]. Glucan transport via ATP transporter, no gene assigned. MetaNetX MNXR100279.
- ATP [cytosol] + Beta-1,3/1,4-glucan (Barley, n=4, Glc beta1->3,4 Glc) [extracellular space] + H2O [cytosol] -> ADP [cytosol] + Beta-1,3/1,4-glucan (Barley, n=4, Glc beta1->3,4 Glc) [cytosol] + H+ [cytosol] + Phosphate [cytosol]. Glucan transport via ATP transporter, no gene assigned. MetaNetX MNXR100280.
- ATP [cytosol] + L-Glutamate [extracellular space] + H2O [cytosol] -> ADP [cytosol] + L-Glutamate [cytosol] + H+ [cytosol] + Phosphate [cytosol]. L-glutamate transport via ABC system (EC 3.6.3.21), encoded by k141_119_34 or k141_119_35 or k141_120_14 or k141_178_23 or k141_178_24 or (k141_119_34 and k141_119_35) or (k141_120_13 and k141_120_14) or (k141_88_15 and k141_88_16 and k141_88_18). Rhea 29035, 29036; MetaNetX MNXR100299.
- L-Glutamate [extracellular space] + H+ [extracellular space] -> L-Glutamate [cytosol] + H+ [cytosol]. L glutamate transport via proton symport  reversible, encoded by k141_9_6. MetaNetX MNXR100300.
- L-Glutamate [extracellular space] + Sodium [extracellular space] -> L-Glutamate [cytosol] + Sodium [cytosol]. Na+/glutamate symport, encoded by k141_130_35 or k141_9_6. Rhea 29031, 29032; MetaNetX MNXR100285.
- ATP [cytosol] + Glycine betaine [extracellular space] + H2O [cytosol] -> ADP [cytosol] + Glycine betaine [cytosol] + H+ [cytosol] + Phosphate [cytosol]. Glycine betaine transport via ABC system, encoded by k141_31_17 or (k141_164_76 and k141_164_77) or (k141_31_17 and k141_31_18) or (k141_31_18 and k141_91_4) or (k141_91_1 and k141_91_2 and k141_91_3 and k141_91_4). Rhea 32783, 32784; MetaNetX MNXR100314.
- ATP [cytosol] + Glycerol 3-phosphate [extracellular space] + H2O [cytosol] -> ADP [cytosol] + Glycerol 3-phosphate [cytosol] + H+ [cytosol] + Phosphate [cytosol]. Sn-Glycerol 3-phosphate transport via ABC system (EC 3.6.3.20), encoded by (k141_31_127 and k141_40_12) or (k141_171_1 and k141_31_127 and k141_31_128). Rhea 21668, 21669; MetaNetX MNXR100320.
- ATP [cytosol] + Gly-Cys [extracellular space] + H2O [cytosol] -> ADP [cytosol] + Gly-Cys [cytosol] + Phosphate [cytosol]. Gly-Cys ABC transporters, encoded by k141_88_25.
- ATP [cytosol] + Gly-Gln [extracellular space] + H2O [cytosol] -> ADP [cytosol] + Gly-Gln [cytosol] + H+ [cytosol] + Phosphate [cytosol]. Dipeptide transport via ABC system gly-gln, encoded by k141_88_25.
- ATP [cytosol] + Glycine-glycine-glutamine tripeptide [extracellular space] + H2O [cytosol] -> ADP [cytosol] + Glycine-glycine-glutamine tripeptide [cytosol] + H+ [cytosol] + Phosphate [cytosol]. Tripeptide transport, encoded by k141_88_25.
- ATP [cytosol] + Gly-Leu [extracellular space] + H2O [cytosol] -> ADP [cytosol] + Gly-Leu [cytosol] + Phosphate [cytosol]. Gly-Leu ABC transporters, encoded by k141_88_25.
- ATP [cytosol] + Gly-Met [extracellular space] + H2O [cytosol] -> ADP [cytosol] + Gly-Met [cytosol] + H+ [cytosol] + Phosphate [cytosol]. Dipeptide transport via ABC system gly-met, encoded by k141_88_25.
- ATP [cytosol] + Gly-Phe [extracellular space] + H2O [cytosol] -> ADP [cytosol] + Gly-Phe [cytosol] + Phosphate [cytosol]. Gly-Phe ABC transporters, encoded by k141_88_25.
- ATP [cytosol] + Gly-Tyr [extracellular space] + H2O [cytosol] -> ADP [cytosol] + Gly-Tyr [cytosol] + Phosphate [cytosol]. Gly-Try ABC transporters, encoded by k141_88_25.
- ATP [cytosol] + Glycine [periplasm] + H2O [cytosol] -> ADP [cytosol] + Glycine [cytosol] + H+ [cytosol] + Phosphate [cytosol]. Glycine transport via ABC system, encoded by (k141_119_35 and k141_67_16) or (k141_130_4 and k141_130_5 and k141_130_6 and k141_130_7). MetaNetX MNXR100367.
- ATP [cytosol] + Reduced glutathione [extracellular space] + H2O [cytosol] -> ADP [cytosol] + Reduced glutathione [cytosol] + H+ [cytosol] + Phosphate [cytosol]. Glutathione transport, encoded by k141_190_41 or k141_31_9 or (k141_119_35 and k141_120_14) or (k141_190_43 and k141_31_9).
- Hydrogen sulfide [cytosol] <-> Hydrogen sulfide [extracellular space]. H2s transport (diffusion), spontaneous (no gene). MetaNetX MNXR100494.
- ATP [cytosol] + H2O [cytosol] + Bicarbonate [extracellular space] -> ADP [cytosol] + H+ [cytosol] + Bicarbonate [cytosol] + Phosphate [cytosol]. Bicarbonate transport via ABC, encoded by k141_31_13. MetaNetX MNXR96227.
- ATP [cytosol] + H2O [cytosol] + Protoheme [extracellular space] -> ADP [cytosol] + H+ [cytosol] + Protoheme [cytosol] + Phosphate [cytosol]. Heme transport via ABC system (EC 3.6.3.41), encoded by k141_114_7. Rhea 19261, 19262; MetaNetX MNXR100597.
- ATP [cytosol] + H2O [cytosol] + Hexanesulfonate [extracellular space] -> ADP [cytosol] + H+ [cytosol] + Hexanesulfonate [cytosol] + Phosphate [cytosol]. Hexanesulfonate transport via ABC system, encoded by k141_31_13. MetaNetX MNXR100620.